One subsystem of AGORA2 Escherichia coli 99 0713, a genome-scale metabolic model of Escherichia coli 99 0713, version 2.01: 15 reactions and 21 genes.

- 2-Dehydro-3-deoxy-D-galactonate 6-phosphate ⇌ Glyceraldehyde 3-phosphate + Pyruvate in the cytosol. 2-dehydro-3-deoxy-6-phosphogalactonate aldolase (EC 4.1.2.21), encoded by BE07_RS06345.
- D-Tagatose 1,6-biphosphate ⇌ Dihydroxyacetone phosphate + Glyceraldehyde 3-phosphate in the cytosol. Tagatose-bisphosphate aldolase (EC 4.1.2.40), encoded by BE07_RS05960.
- 6-Phospho-D-galactose ⇌ D-Tagatose 6-phosphate in the cytosol. galactose-6-phosphate isomerase (EC 5.3.1.26), encoded by WP_000151715.1 or BE07_RS22670.
- Galactitol 1-phosphate + NAD+ ⇌ H+ + NADH + D-Tagatose 6-phosphate in the cytosol. Galactitol-1-phosphate dehydrogenase (EC 1.1.1.251), encoded by (WP_000844219.1 or BE07_RS11280) or (WP_000844219.1 or BE07_RS11280).
- Galactitol 1-phosphate + NAD+ ⇌ L-Tagatose 6-phosphate + NADH in the cytosol. galactitol-1-phosphate:NAD+ oxidoreductase, encoded by BE07_RS11280 or WP_000844219.1.
- 3-Ketolactose + H2O ⇌ 3-Keto-beta-D-galactose + beta D-glucose in the cytosol. 3-Ketolactose galactohydrolase, encoded by WP_000177948.1 or BE07_RS20985.
- H2O + Lactose → D-Galactose + D-glucose in the cytosol. b-galactosidase (EC 3.2.1.23), encoded by (BE07_RS20985 or WP_000177948.1) or (WP_000177948.1 or BE07_RS20985).
- D-Galactose + H+ + NADH ⇌ galactitol + NAD+ in the cytosol. D-Galactose:NAD+ 1-oxidoreductase, encoded by WP_001186359.1.
- D-Galactose + H+ + NADPH ⇌ galactitol + NADP+ in the cytosol. D-Galactose:NADP+ 1-Oxidoreductase (EC 1.1.1.21), encoded by WP_001186359.1.
- ATP + D-Galactose → ADP + D-galactopyranose 1-phosphate + H+ in the cytosol. Galactokinase (EC 2.7.1.6), encoded by WP_000053415.1 or BE07_RS18800.
- D-galactopyranose 1-phosphate + H+ + UTP ⇌ Diphosphate + UDP-D-galactose(2-) in the cytosol. Galactose-1-Phosphate Uridylyltransferase (EC 2.7.7.10, 2.7.7.64), encoded by WP_000191541.1 or BE07_RS18795.
- UDPglucose ⇌ UDP-D-galactose(2-) in the cytosol. UDPglucose 4-Epimerase (EC 5.1.3.2), encoded by BE07_RS18790 or WP_001265443.1 or BE07_RS11500.
- D-galactopyranose 1-phosphate + UDPglucose ⇌ D-Glucose 1-phosphate + UDP-D-galactose(2-) in the cytosol. UDPglucose-Hexose-1-Phosphate Uridylyltransferase (EC 2.7.7.12), no gene assigned.
- D-Glucose 1-phosphate + H+ + UTP ⇌ Diphosphate + UDPglucose in the cytosol. UTP-Glucose-1-Phosphate Uridylyltransferase (EC 2.7.7.9), encoded by BE07_RS15420 or WP_000718995.1 or WP_000183060.1 or BE07_RS11505.
- 1,4-Lactone + H2O ⇌ 4-Hydroxyacid + H+ in the cytosol. 1,4-Lactone hydroxyacylhydrolase, encoded by WP_000635546.1.

Genes: BE07_RS06345, WP_001186359.1, WP_000151715.1, BE07_RS22670, WP_000053415.1, BE07_RS18800, WP_000191541.1, BE07_RS18795, BE07_RS15420, WP_000718995.1, WP_000183060.1, BE07_RS11505, WP_000844219.1, BE07_RS11280, WP_000177948.1, BE07_RS20985, WP_000635546.1, BE07_RS05960, BE07_RS18790, WP_001265443.1, BE07_RS11500

Subsystem: Galactose metabolism